Pathway: Nitrogen metabolism - Pseudarthrobacter sp. L1SW
KEGG pathway psls00910
Organism: Pseudarthrobacter sp. L1SW (Prokaryotes > Bacteria > Actinomycetota > Pseudarthrobacter)
Projected from a reference pathway through KEGG orthologs, so not all of it need apply to this organism.
Only part of this genome's gene assignments is listed here.
Class: Metabolism > Energy metabolism

The biological process of the nitrogen cycle is a complex interplay among different microorganisms catalyzing different reactions, where nitrogen is found in various oxidation states ranging from +5 in nitrate to -3 in ammonia. The core nitrogen cycle involves four reduction pathways and two oxidation pathways. Nitrogen fixation is the process of reducing atmospheric molecular nitrogen to ammonia, a biologically useful reduced form incorporated into amino acids and other vital compounds. The ability of fixing atmospheric nitrogen by the nitrogenase enzyme complex is present in restricted prokaryotes (diazotrophs). The other reduction pathways are assimilatory nitrate reduction and dissimilatory nitrate reduction both for conversion to ammonia, and denitrification. Denitrification is a respiration in which nitrate or nitrite is reduced as a terminal electron acceptor under low oxygen or anoxic conditions, producing gaseous nitrogen compounds (N2, NO and N2O) to the atmosphere. The two oxidation pathways are nitrification and anaerobic ammonium oxidation (anammox). Nitrification is the oxidation of ammonia (NH3) with oxygen into nitrite followed by the oxidation of nitrite into nitrate. The first step is performed by ammonia-oxidizing microorganisms (e.g., Nitrosomonas and Nitrosococcus) and the second step by nitrite-oxidizing microorganisms (e.g., Nitrobacter). Anammox is a biochemical process of oxidizing ammonium (NH4+) into dinitrogen gas (N2) using nitrite as an electron acceptor. It occurs in the anammoxosome, a membrane bound compartment inside the cytoplasm, of anammox bacteria (e.g., Planctomycetes).

Assimilatory nitrate reduction, nitrate => ammonia (module M00531, complete in this genome)
1) Nitrate <=> Nitrite. Nitrite + Acceptor + H2O <=> Nitrate + Reduced acceptor (R00798, EC 1.7.99.-). Catalysed by nitrate reductase / nitrite oxidoreductase, alpha subunit: KTR40_16645; nitrate reductase / nitrite oxidoreductase, beta subunit: narH (KTR40_16640); assimilatory nitrate reductase catalytic subunit: KTR40_06110; nitrate reductase gamma subunit: narI (KTR40_16630).
2) Nitrite => Ammonia. Ammonia + 3 NAD+ + 2 H2O <=> Nitrite + 3 NADH + 3 H+ (R00787, EC 1.7.1.15, 1.7.1.4). Catalysed by nitrite reductase (NADH) large subunit: nirB (KTR40_06040); nitrite reductase (NADH) small subunit: nirD (KTR40_06045); nitrite reductase [NAD(P)H] small subunit: KTR40_15095; nitrite reductase [NAD(P)H] large subunit: nirB (KTR40_15100). Alternatively: Ammonia + 3 NADP+ + 2 H2O <=> Nitrite + 3 NADPH + 3 H+ (R00789, EC 1.7.1.4). Catalysed by nitrite reductase [NAD(P)H] small subunit: KTR40_15095; nitrite reductase [NAD(P)H] large subunit: nirB.

Further reactions
* Nitrate => Nitrite. Nitrate + Hydroquinone <=> Nitrite + Quinone + H2O (R09497, EC 1.7.5.1). Catalysed by nitrate reductase / nitrite oxidoreductase, alpha subunit: KTR40_16645; nitrate reductase / nitrite oxidoreductase, beta subunit: narH; nitrate reductase gamma subunit: narI.
* Ammonia => L-Glutamine. ATP + L-Glutamate + Ammonia <=> ADP + Orthophosphate + L-Glutamine (R00253, EC 6.3.1.2). Catalysed by glutamine synthetase: glnA (KTR40_07640), glnA (KTR40_07660), glnT (KTR40_17280).
* L-Glutamate <=> Ammonia. L-Glutamate + NAD+ + H2O <=> 2-Oxoglutarate + Ammonia + NADH + H+ (R00243, EC 1.4.1.2). Catalysed by glutamate dehydrogenase: KTR40_12135.
* L-Glutamate <=> Ammonia. L-Glutamate + NADP+ + H2O <=> 2-Oxoglutarate + Ammonia + NADPH + H+ (R00248, EC 1.4.1.13). Catalysed by glutamate synthase (NADPH) large chain: gltB (KTR40_08130); glutamate synthase (NADPH) small chain: KTR40_08135.
* L-Glutamine => L-Glutamate. 2 L-Glutamate + NADP+ <=> L-Glutamine + 2-Oxoglutarate + NADPH + H+ (R00114, EC 1.4.1.13). Catalysed by glutamate synthase (NADPH) large chain: gltB; glutamate synthase (NADPH) small chain: KTR40_08135.
* CO2 => HCO3-. HCO3- + H+ <=> CO2 + H2O (R10092, EC 4.2.1.1). Catalysed by carbonic anhydrase: KTR40_05775, KTR40_08930.
* 2-Nitropropane => Nitrite. Ethylnitronate + Oxygen + Reduced FMN <=> Acetaldehyde + Nitrite + FMN + H2O (R00025, EC 1.13.12.16). Catalysed by nitronate monooxygenase: KTR40_15965.

Other genes on the map
* KTR40_06115: MFS transporter [K02575]
* KTR40_16625: MFS transporter [K02575]

Modules complete in this genome
* Assimilatory nitrate reduction, nitrate => ammonia (M00531)
* Dissimilatory nitrate reduction, nitrate => ammonia (M00530)
